One subsystem of Path2Models BMID000000142701, a genome-scale metabolic model of Listeria monocytogenes SLCC2376: 12 reactions and 21 genes.
The model assigns no subsystems; reactions are grouped by the KEGG pathway of their KEGG reaction, so a group may be only a fragment of its pathway. Arrows are two-way because the pipeline did not curate directions.

1. acetyl-CoA:acetoacetyl-CoA C-acetyltransferase (thioester-hydrolysing, carboxymethyl-forming), EC 2.3.3.10, 4.1.3.5
   H(+) + CoA + (3S)-3-hydroxy-3-methylglutaryl-CoA(5-) <=> acetoacetyl-CoA(4-) + H2O + acetyl-CoA(4-)  (intracellular)
   Genes: LMOSLCC2376_1371

2. Acetyl-CoA:acetyl-CoA C-acetyltransferase, EC 2.3.1.16, 2.3.1.9
   CoA + acetoacetyl-CoA(4-) <=> 2 acetyl-CoA(4-)  (intracellular)
   Genes: LMOSLCC2376_1370

3. Acetyl-CoA:formate C-acetyltransferase, EC 1.97.1.4, 2.3.1.54
   CoA + pyruvate <=> acetyl-CoA(4-) + formate  (intracellular)
   Genes: LMOSLCC2376_1361 or LMOSLCC2376_1879 or LMOSLCC2376_1025 or LMOSLCC2376_1026 or LMOSLCC2376_1027 or LMOSLCC2376_1028 or LMOSLCC2376_1325

4. pyruvate:ferredoxin 2-oxidoreductase (CoA-acetylating), EC 1.2.7.-, 1.2.7.1
   H(+) + CO(2) + reduced ferredoxin + acetyl-CoA(4-) <=> CoA + oxidized ferredoxin + pyruvate  (intracellular)
   Genes: LMOSLCC2376_1025 or LMOSLCC2376_1026 or LMOSLCC2376_1027 or LMOSLCC2376_1028 or LMOSLCC2376_1325 or LMOSLCC2376_1361 or LMOSLCC2376_1879 or LMOSLCC2376_0794

5. pyruvate:pyruvate acetaldehydetransferase (decarboxylating), EC 2.2.1.6, 4.1.3.18
   H(+) + 2 pyruvate <=> CO(2) + 2-acetyllactate  (intracellular)
   Genes: LMOSLCC2376_1939 or LMOSLCC2376_1940 or LMOSLCC2376_1961

6. 2-Acetolactate carboxy-lyase, EC 4.1.1.5
   H(+) + 2-acetyllactate <=> CO(2) + (R)-acetoin  (intracellular)
   Genes: LMOSLCC2376_1947

7. L-glutamate 1-carboxy-lyase (4-aminobutanoate-forming), EC 4.1.1.15, 4.1.1.19
   H(+) + L-glutamate <=> CO(2) + 4-aminobutanoate  (intracellular)
   Genes: LMOSLCC2376_0446 or LMOSLCC2376_2258 or LMOSLCC2376_2326

8. Succinate-semialdehyde:NAD+ oxidoreductase, EC 1.2.1.16, 1.2.1.24
   2 H(+) + NADH(2-) + succinate(2-) <=> 4-oxobutanoate + H2O + NAD(+)  (intracellular)
   Genes: LMOSLCC2376_0884

9. butanal:NAD+ oxidoreductase (CoA-acylating), EC 1.2.1.10, 1.2.1.57
   H(+) + NADH(2-) + butanoyl-CoA <=> butanal + CoA + NAD(+)  (intracellular)
   Genes: LMOSLCC2376_1592

10. Succinate-semialdehyde:NADP+ oxidoreductase, EC 1.2.1.16, 1.2.1.79
   2 H(+) + succinate(2-) + NADPH <=> 4-oxobutanoate + H2O + NADP(+)  (intracellular)
   Genes: LMOSLCC2376_0884

11. ATP:butanoate 1-phosphotransferase, EC 2.7.2.7
   ATP + butyrate <=> butanoyl phosphate(2-) + ADP  (intracellular)
   Genes: LMOSLCC2376_1324

12. Succinate:ubiquinone oxidoreductase, EC 1.3.5.1
   succinate(2-) + Ubiquinone <=> Ubiquinol + fumarate(2-)  (intracellular)
   Genes: LMOSLCC2376_0336

Genes: LMOSLCC2376_1370, LMOSLCC2376_1371, LMOSLCC2376_0884, LMOSLCC2376_0446, LMOSLCC2376_2258, LMOSLCC2376_2326, LMOSLCC2376_1939, LMOSLCC2376_1940, LMOSLCC2376_1961, LMOSLCC2376_1361, LMOSLCC2376_1879, LMOSLCC2376_1025, LMOSLCC2376_1026, LMOSLCC2376_1027, LMOSLCC2376_1028, LMOSLCC2376_1325, LMOSLCC2376_1592, LMOSLCC2376_1324, LMOSLCC2376_1947, LMOSLCC2376_0794, LMOSLCC2376_0336

Subsystem: Butanoate metabolism